A KEGG organism pathway
Organism: Corynebacterium suranareeae (Prokaryotes > Bacteria > Actinomycetota > Corynebacterium)
Genes are placed on KEGG's reference pathway by orthology. The organism may not use every step.

Reaction sequence 1:
(1) L-Glutamyl-tRNA(Glu) => (S)-4-Amino-5-oxopentanoate. L-Glutamyl-tRNA(Glu) + NADPH + H+ <=> (S)-4-Amino-5-oxopentanoate + tRNA(Glu) + NADP+ (R04109, EC 1.2.1.70). Catalysed by glutamyl-tRNA reductase: hemA (N24_0556).
(2) (S)-4-Amino-5-oxopentanoate => 5-Aminolevulinate. 5-Aminolevulinate <=> (S)-4-Amino-5-oxopentanoate (R02272, EC 5.4.3.8). Catalysed by glutamate-1-semialdehyde 2,1-aminomutase: hemL (N24_0576).
(3) 5-Aminolevulinate => Porphobilinogen. 2 5-Aminolevulinate <=> Porphobilinogen + 2 H2O (R00036, EC 4.2.1.24). Catalysed by porphobilinogen synthase: hemB (N24_0570).
(4) Porphobilinogen => Hydroxymethylbilane. 4 Porphobilinogen + H2O <=> Hydroxymethylbilane + 4 Ammonia (R00084, EC 2.5.1.61). Catalysed by hydroxymethylbilane synthase: hemC (N24_0557).
(5) Hydroxymethylbilane => Uroporphyrinogen III. Hydroxymethylbilane <=> Uroporphyrinogen III + H2O (R03165, EC 4.2.1.75). Catalysed by uroporphyrinogen III methyltransferase / synthase: hemD (N24_0568).
(6) Uroporphyrinogen III => Coproporphyrinogen III. Uroporphyrinogen III <=> Coproporphyrinogen III + 4 CO2 (R03197, EC 4.1.1.37). Catalysed by uroporphyrinogen decarboxylase: hemE (N24_0574).
(7) Coproporphyrinogen III => Coproporphyrin III. Coproporphyrinogen III + 3 Oxygen <=> Coproporphyrin III + 3 Hydrogen peroxide (R04178, EC 1.3.3.15). Catalysed by protoporphyrinogen/coproporphyrinogen III oxidase: hemY (N24_0575).
(8) Coproporphyrin III => Fe-coproporphyrin III. Fe-coproporphyrin III + 2 H+ <=> Coproporphyrin III + Fe2+ (R11329, EC 4.99.1.9). Catalysed by protoporphyrin/coproporphyrin ferrochelatase: hemH (N24_1628).
(9) Fe-coproporphyrin III => Heme. Fe-coproporphyrin III + 2 Hydrogen peroxide <=> Heme + 2 CO2 + 4 H2O (R11522, EC 1.3.98.5). Catalysed by hydrogen peroxide-dependent heme synthase: N24_1968.

Reaction sequence 2 (genes listed for only part of it):
(1) GTP => Formamidopyrimidine nucleoside triphosphate. GTP + H2O <=> Formamidopyrimidine nucleoside triphosphate (R00428, EC 3.5.4.16). Catalysed by GTP cyclohydrolase IA: folE (N24_2779).
(2) Formamidopyrimidine nucleoside triphosphate => 2,5-Diaminopyrimidine nucleoside triphosphate. Formamidopyrimidine nucleoside triphosphate + H2O <=> 2,5-Diaminopyrimidine nucleoside triphosphate + Formate (R05046, EC 3.5.4.16). Catalysed by GTP cyclohydrolase IA: folE.
(3) 2,5-Diaminopyrimidine nucleoside triphosphate <=> 2,5-Diamino-6-(5'-triphosphoryl-3',4'-trihydroxy-2'-oxopentyl)-amino-4-oxopyrimidine (R05048, EC 3.5.4.16). Catalysed by GTP cyclohydrolase IA: folE.
(4) 2,5-Diamino-6-(5'-triphosphoryl-3',4'-trihydroxy-2'-oxopentyl)-amino-4-oxopyrimidine => 7,8-Dihydroneopterin 3'-triphosphate. 7,8-Dihydroneopterin 3'-triphosphate + H2O <=> 2,5-Diamino-6-(5'-triphosphoryl-3',4'-trihydroxy-2'-oxopentyl)-amino-4-oxopyrimidine (R04639, EC 3.5.4.16). Catalysed by GTP cyclohydrolase IA: folE.
(5) 7,8-Dihydroneopterin 3'-triphosphate => Dihydroneopterin phosphate. Reaction R04638. No gene is listed for this step.
(6) Dihydroneopterin phosphate => 7,8-Dihydroneopterin. Reaction R04621. No gene is listed for this step.
Alternative to steps 5-6: 7,8-Dihydroneopterin 3'-triphosphate => 7,8-Dihydroneopterin. 7,8-Dihydroneopterin 3'-triphosphate + 3 H2O <=> 7,8-Dihydroneopterin + 3 Orthophosphate (R04620, EC 3.1.3.1). Catalysed by alkaline phosphatase: N24_2533; alkaline phosphatase D: N24_2328.
(7) 7,8-Dihydroneopterin => 6-(Hydroxymethyl)-7,8-dihydropterin. 7,8-Dihydroneopterin <=> Glycolaldehyde + 6-(Hydroxymethyl)-7,8-dihydropterin (R03504, EC 4.1.2.25). Catalysed by 7,8-dihydroneopterin aldolase/epimerase/oxygenase: folX (N24_2777).
(8) 6-(Hydroxymethyl)-7,8-dihydropterin => 6-Hydroxymethyl-7,8-dihydropterin diphosphate. ATP + 6-(Hydroxymethyl)-7,8-dihydropterin <=> AMP + 6-Hydroxymethyl-7,8-dihydropterin diphosphate (R03503, EC 2.7.6.3). Catalysed by 2-amino-4-hydroxy-6-hydroxymethyldihydropteridine diphosphokinase: folK (N24_2776).
(9) From the product of step 7: 6-(Hydroxymethyl)-7,8-dihydropterin => Dihydropteroate. 6-(Hydroxymethyl)-7,8-dihydropterin + 4-Aminobenzoate <=> Dihydropteroate + H2O (R03066, EC 2.5.1.15). Catalysed by dihydropteroate synthase: N24_1230, folP1 (N24_2778).
(10) From the product of step 8: 6-Hydroxymethyl-7,8-dihydropterin diphosphate => Dihydropteroate. 6-Hydroxymethyl-7,8-dihydropterin diphosphate + 4-Aminobenzoate <=> Diphosphate + Dihydropteroate (R03067, EC 2.5.1.15). Catalysed by dihydropteroate synthase: N24_1230, folP1.
(11) Dihydropteroate => Dihydrofolate. ATP + Dihydropteroate + L-Glutamate <=> ADP + Orthophosphate + Dihydrofolate (R02237, EC 6.3.2.12, 6.3.2.17). Catalysed by dihydrofolate synthase / folylpolyglutamate synthase: folC (N24_2446).
(12) Dihydrofolate <=> Tetrahydrofolate. Tetrahydrofolate + NAD+ <=> Dihydrofolate + NADH + H+ (R00936, EC 1.5.1.3). Catalysed by dihydrofolate reductase: folA (N24_0974). Alternatively: Tetrahydrofolate + NADP+ <=> Dihydrofolate + NADPH + H+ (R00939, EC 1.5.1.3). Catalysed by dihydrofolate reductase: folA.

Reaction sequence 3:
(1) L-Aspartate => Iminoaspartate. L-Aspartate + NAD+ <=> Iminoaspartate + NADH + H+ (R07410, EC 1.4.1.21). Catalysed by aspartate dehydrogenase: N24_1156. Alternatively: L-Aspartate + NADP+ <=> Iminoaspartate + NADPH + H+ (R07407, EC 1.4.1.21). Catalysed by aspartate dehydrogenase: N24_1156.
(2) Iminoaspartate => Quinolinate. Quinolinate + 2 H2O + Orthophosphate <=> Iminoaspartate + Glycerone phosphate (R04292, EC 2.5.1.72). Catalysed by quinolinate synthase: nadA (N24_1188).
(3) Quinolinate => Nicotinate D-ribonucleotide. Nicotinate D-ribonucleotide + Diphosphate + CO2 <=> Quinolinate + 5-Phospho-alpha-D-ribose 1-diphosphate (R03348, EC 2.4.2.19). Catalysed by nicotinate-nucleotide pyrophosphorylase (carboxylating): nadC (N24_1187).
(4) Nicotinate D-ribonucleotide => Deamino-NAD+. ATP + Nicotinate D-ribonucleotide <=> Diphosphate + Deamino-NAD+ (R03005, EC 2.7.7.18). Catalysed by nicotinate-nucleotide adenylyltransferase: nadD (N24_2427).
(5) Deamino-NAD+ => NAD+. ATP + Deamino-NAD+ + Ammonia <=> AMP + Diphosphate + NAD+ (R00189, EC 6.3.1.5). Catalysed by NAD+ synthase: nadE (N24_2608).

Reaction sequence 4:
(1) UMP <=> UDP. ATP + UMP <=> ADP + UDP (R00158, EC 2.7.4.22). Catalysed by uridylate kinase: pyrH (N24_2096).
(2) UDP <=> UTP. ATP + UDP <=> ADP + UTP (R00156, EC 2.7.4.6). Catalysed by nucleoside-diphosphate kinase: ndk (N24_2442).
(3) UTP => CTP. ATP + UTP + Ammonia <=> ADP + Orthophosphate + CTP (R00571, EC 6.3.4.2). Catalysed by CTP synthase: pyrG (N24_1511). Alternatively: ATP + UTP + L-Glutamine + H2O <=> ADP + Orthophosphate + CTP + L-Glutamate (R00573, EC 6.3.4.2). Catalysed by CTP synthase: pyrG.
(4) CTP <=> CDP. ATP + CDP <=> ADP + CTP (R00570, EC 2.7.4.6). Catalysed by nucleoside-diphosphate kinase: ndk.

Reaction sequence 5:
(1) L-Valine <=> 3-Methyl-2-oxobutanoic acid. L-Valine + 2-Oxoglutarate <=> 3-Methyl-2-oxobutanoic acid + L-Glutamate (R01214, EC 2.6.1.42). Catalysed by branched-chain amino acid aminotransferase: ilvE (N24_2273).
(2) 3-Methyl-2-oxobutanoic acid => 2-Dehydropantoate. 5,10-Methylenetetrahydrofolate + 3-Methyl-2-oxobutanoic acid + H2O <=> Tetrahydrofolate + 2-Dehydropantoate (R01226, EC 2.1.2.11). Catalysed by 3-methyl-2-oxobutanoate hydroxymethyltransferase: panB (N24_0211).
(3) 2-Dehydropantoate => (R)-Pantoate. (R)-Pantoate + NADP+ <=> 2-Dehydropantoate + NADPH + H+ (R02472, EC 1.1.1.169). Catalysed by 2-dehydropantoate 2-reductase: panE (N24_1208).
(4) New starting compound: L-Aspartate => beta-Alanine. L-Aspartate <=> beta-Alanine + CO2 (R00489, EC 4.1.1.11). Catalysed by aspartate 1-decarboxylase: panD (N24_0240).
(5) (R)-Pantoate + beta-Alanine => Pantothenate. ATP + (R)-Pantoate + beta-Alanine <=> AMP + Diphosphate + Pantothenate (R02473, EC 6.3.2.1). Catalysed by pantoate--beta-alanine ligase: N24_0165, panC (N24_0210), panC (N24_2772).

Reaction sequence 6:
(1) Pantothenate => D-4'-Phosphopantothenate. ATP + Pantothenate <=> ADP + D-4'-Phosphopantothenate (R03018, EC 2.7.1.33). Catalysed by type I pantothenate kinase: coaA (N24_1114).
(2) D-4'-Phosphopantothenate => (R)-4'-Phosphopantothenoyl-L-cysteine. CTP + D-4'-Phosphopantothenate + L-Cysteine <=> CMP + Diphosphate + (R)-4'-Phosphopantothenoyl-L-cysteine (R04231, EC 6.3.2.5). Catalysed by phosphopantothenoylcysteine decarboxylase / phosphopantothenate---cysteine ligase: N24_1686.
(3) (R)-4'-Phosphopantothenoyl-L-cysteine => Pantetheine 4'-phosphate. (R)-4'-Phosphopantothenoyl-L-cysteine <=> Pantetheine 4'-phosphate + CO2 (R03269, EC 4.1.1.36). Catalysed by phosphopantothenoylcysteine decarboxylase / phosphopantothenate---cysteine ligase: N24_1686.
(4) Pantetheine 4'-phosphate => Dephospho-CoA. ATP + Pantetheine 4'-phosphate <=> Diphosphate + Dephospho-CoA (R03035, EC 2.7.7.3). Catalysed by pantetheine-phosphate adenylyltransferase: coaD (N24_1433).
(5) Dephospho-CoA => CoA. ATP + Dephospho-CoA <=> ADP + CoA (R00130, EC 2.7.1.24). Catalysed by dephospho-CoA kinase: coaE (N24_1447).

Reaction sequence 7:
(1) IMP => N6-(1,2-Dicarboxyethyl)-AMP. GTP + IMP + L-Aspartate <=> GDP + Orthophosphate + N6-(1,2-Dicarboxyethyl)-AMP (R01135, EC 6.3.4.4). Catalysed by adenylosuccinate synthase: purA (N24_2856).
(2) N6-(1,2-Dicarboxyethyl)-AMP => AMP. N6-(1,2-Dicarboxyethyl)-AMP <=> Fumarate + AMP (R01083, EC 4.3.2.2). Catalysed by adenylosuccinate lyase: purB (N24_2681).
(3) AMP => ADP. ATP + AMP <=> 2 ADP (R00127, EC 2.7.4.3). Catalysed by adenylate kinase: adk (N24_0695).
(4) ADP => ATP. ATP + NDP <=> ADP + Nucleoside triphosphate (R00331, EC 2.7.4.6). Catalysed by nucleoside-diphosphate kinase: ndk.

Reaction sequence 8:
(1) Octanoyl-[acp] => [Lipoyl-carrier protein E2]-N6-octanoyl-L-lysine. Octanoyl-[acp] + Lipoyl-carrier protein E2 <=> [Lipoyl-carrier protein E2]-N6-octanoyl-L-lysine + Acyl-carrier protein (R12427, EC 2.3.1.181). Catalysed by lipoyl(octanoyl) transferase: lipB (N24_2277).
(2) [Lipoyl-carrier protein E2]-N6-octanoyl-L-lysine => Enzyme N6-(dihydrolipoyl)lysine. [Lipoyl-carrier protein E2]-N6-octanoyl-L-lysine + [Fe-S] cluster scaffold protein carrying a [4Fe-4S]2+ cluster + 2 S-Adenosyl-L-methionine + 2 Reduced [2Fe-2S] ferredoxin + 8 H+ <=> Enzyme N6-(dihydrolipoyl)lysine + [Fe-S] cluster scaffold protein + 2 Hydrogen sulfide + 4 Fe2+ + 2 L-Methionine + 2 5'-Deoxyadenosine + 2 Oxidized [2Fe-2S] ferredoxin (R12423, EC 2.8.1.8). Catalysed by lipoyl synthase: lipA (N24_2278).
(3) From the substrate of step 1: Octanoyl-[acp] => [Glycine cleavage system H]-N6-octanoyl-L-lysine. Octanoyl-[acp] + Glycine cleavage system H <=> [Glycine cleavage system H]-N6-octanoyl-L-lysine + Acyl-carrier protein (R12428, EC 2.3.1.181). Catalysed by lipoyl(octanoyl) transferase: lipB.
(4) [Glycine cleavage system H]-N6-octanoyl-L-lysine => Dihydrolipoylprotein. [Glycine cleavage system H]-N6-octanoyl-L-lysine + [Fe-S] cluster scaffold protein carrying a [4Fe-4S]2+ cluster + 2 S-Adenosyl-L-methionine + 2 Reduced [2Fe-2S] ferredoxin + 8 H+ <=> Dihydrolipoylprotein + [Fe-S] cluster scaffold protein + 2 Hydrogen sulfide + 4 Fe2+ + 2 L-Methionine + 2 5'-Deoxyadenosine + 2 Oxidized [2Fe-2S] ferredoxin (R12424, EC 2.8.1.8). Catalysed by lipoyl synthase: lipA.

Reaction sequence 9 (genes listed for only part of it):
(1) L-Glutamate => L-Glutamyl-tRNA(Glu). tRNA(Glu) + L-Glutamate + ATP <=> L-Glutamyl-tRNA(Glu) + Diphosphate + AMP (R05578, EC 6.1.1.17). Catalysed by glutamyl-tRNA synthetase: gltX (N24_0357), gltX (N24_1408).
(2) L-Glutamyl-tRNA(Glu) => (S)-4-Amino-5-oxopentanoate. Reaction R04109 (hemA), as in step 1 of reaction sequence 1.
(3) (S)-4-Amino-5-oxopentanoate => 5-Aminolevulinate. Reaction R02272 (hemL), as in step 2 of reaction sequence 1.
(4) 5-Aminolevulinate => Porphobilinogen. Reaction R00036 (hemB), as in step 3 of reaction sequence 1.
(5) Porphobilinogen => Hydroxymethylbilane. Reaction R00084 (hemC), as in step 4 of reaction sequence 1.
(6) Hydroxymethylbilane => Uroporphyrinogen III. Reaction R03165 (hemD), as in step 5 of reaction sequence 1.
(7) Uroporphyrinogen III => Coproporphyrinogen III. Reaction R03197 (hemE), as in step 6 of reaction sequence 1.
(8) Coproporphyrinogen III => Protoporphyrinogen IX. Reaction R03220 or R06895. No gene is listed for this step.
(9) Protoporphyrinogen IX => Protoporphyrin. Protoporphyrinogen IX + 3 Oxygen <=> Protoporphyrin + 3 Hydrogen peroxide (R03222, EC 1.3.3.4). Catalysed by protoporphyrinogen/coproporphyrinogen III oxidase: hemY.
(10) Protoporphyrin => Heme. Protoporphyrin + Fe2+ <=> Heme + 2 H+ (R00310, EC 4.98.1.1). Catalysed by protoporphyrin/coproporphyrin ferrochelatase: hemH.

Reaction sequence 10 (genes listed for only part of it):
(1) GTP => 2,5-Diamino-6-(5-phospho-D-ribosylamino)pyrimidin-4(3H)-one. GTP + 4 H2O <=> Formate + 2,5-Diamino-6-(5-phospho-D-ribosylamino)pyrimidin-4(3H)-one + 2 Orthophosphate (R00425, EC 3.5.4.25). Catalysed by 3,4-dihydroxy 2-butanone 4-phosphate synthase / GTP cyclohydrolase II: ribA (N24_1677).
(2) 2,5-Diamino-6-(5-phospho-D-ribosylamino)pyrimidin-4(3H)-one => 5-Amino-6-(5'-phosphoribosylamino)uracil. 2,5-Diamino-6-(5-phospho-D-ribosylamino)pyrimidin-4(3H)-one + H2O <=> 5-Amino-6-(5'-phosphoribosylamino)uracil + Ammonia (R03459, EC 3.5.4.26). Catalysed by diaminohydroxyphosphoribosylaminopyrimidine deaminase / 5-amino-6-(5-phosphoribosylamino)uracil reductase: ribD (N24_1679).
(3) 5-Amino-6-(5'-phosphoribosylamino)uracil => 5-Amino-6-(5'-phospho-D-ribitylamino)uracil. 5-Amino-6-(5'-phospho-D-ribitylamino)uracil + NADP+ <=> 5-Amino-6-(5'-phosphoribosylamino)uracil + NADPH + H+ (R03458, EC 1.1.1.193). Catalysed by diaminohydroxyphosphoribosylaminopyrimidine deaminase / 5-amino-6-(5-phosphoribosylamino)uracil reductase: ribD.
(4) 5-Amino-6-(5'-phospho-D-ribitylamino)uracil => 5-Amino-6-(1-D-ribitylamino)uracil. Reaction R07280. No gene is listed for this step.
(5) New starting compound: D-Ribulose 5-phosphate => L-3,4-Dihydroxybutan-2-one 4-phosphate. D-Ribulose 5-phosphate <=> L-3,4-Dihydroxybutan-2-one 4-phosphate + Formate (R07281, EC 4.1.99.12). Catalysed by 3,4-dihydroxy 2-butanone 4-phosphate synthase / GTP cyclohydrolase II: ribA.
(6) 5-Amino-6-(1-D-ribitylamino)uracil + L-3,4-Dihydroxybutan-2-one 4-phosphate => 6,7-Dimethyl-8-(D-ribityl)lumazine. 5-Amino-6-(1-D-ribitylamino)uracil + L-3,4-Dihydroxybutan-2-one 4-phosphate <=> 6,7-Dimethyl-8-(D-ribityl)lumazine + 2 H2O + Orthophosphate (R04457, EC 2.5.1.78). Catalysed by 6,7-dimethyl-8-ribityllumazine synthase: ribH (N24_1676).
(7) 6,7-Dimethyl-8-(D-ribityl)lumazine => Riboflavin. 2 6,7-Dimethyl-8-(D-ribityl)lumazine <=> Riboflavin + 5-Amino-6-(1-D-ribitylamino)uracil (R00066, EC 2.5.1.9). Catalysed by riboflavin synthase: ribC (N24_1678).
(8) Riboflavin => FMN. ATP + Riboflavin <=> ADP + FMN (R00549, EC 2.7.1.26). Catalysed by riboflavin kinase: N24_0051; riboflavin kinase / FMN adenylyltransferase: ribF (N24_2049).
(9) FMN => FAD. ATP + FMN <=> Diphosphate + FAD (R00161, EC 2.7.7.2). Catalysed by riboflavin kinase / FMN adenylyltransferase: ribF.

Reaction sequence 11 (genes listed for only part of it):
(1) Chorismate <=> Isochorismate. Reaction R01717. No gene is listed for this step.
(2) Isochorismate => 2-Succinyl-5-enolpyruvyl-6-hydroxy-3-cyclohexene-1-carboxylate. Isochorismate + 2-Oxoglutarate <=> 2-Succinyl-5-enolpyruvyl-6-hydroxy-3-cyclohexene-1-carboxylate + CO2 (R08165, EC 2.2.1.9). Catalysed by 2-succinyl-5-enolpyruvyl-6-hydroxy-3-cyclohexene-1-carboxylate synthase: menD (N24_0607).
(3) 2-Succinyl-5-enolpyruvyl-6-hydroxy-3-cyclohexene-1-carboxylate => (1R,6R)-6-Hydroxy-2-succinylcyclohexa-2,4-diene-1-carboxylate. Reaction R08166. No gene is listed for this step.
(4) (1R,6R)-6-Hydroxy-2-succinylcyclohexa-2,4-diene-1-carboxylate => 2-Succinylbenzoate. 2-Succinylbenzoate + H2O <=> (1R,6R)-6-Hydroxy-2-succinylcyclohexa-2,4-diene-1-carboxylate (R04031, EC 4.2.1.113). Catalysed by o-succinylbenzoate synthase: menC (N24_0606).
(5) 2-Succinylbenzoate => 2-Succinylbenzoyl-CoA. ATP + 2-Succinylbenzoate + CoA <=> AMP + Diphosphate + 2-Succinylbenzoyl-CoA (R04030, EC 6.2.1.26). Catalysed by o-succinylbenzoate---CoA ligase: menE (N24_0592).
(6) 2-Succinylbenzoyl-CoA => 1,4-Dihydroxy-2-naphthoyl-CoA. 2-Succinylbenzoyl-CoA <=> 1,4-Dihydroxy-2-naphthoyl-CoA + H2O (R07263, EC 4.1.3.36). Catalysed by naphthoate synthase: menB (N24_0603).
(7) 1,4-Dihydroxy-2-naphthoyl-CoA => 1,4-Dihydroxy-2-naphthoate. 1,4-Dihydroxy-2-naphthoyl-CoA + H2O <=> 1,4-Dihydroxy-2-naphthoate + CoA (R07262, EC 3.1.2.28). Catalysed by 1,4-dihydroxy-2-naphthoyl-CoA hydrolase: N24_1544.
(8) 1,4-Dihydroxy-2-naphthoate + all-trans-Polyprenyl diphosphate => Demethylmenaquinol. all-trans-Polyprenyl diphosphate + 1,4-Dihydroxy-2-naphthoate <=> Demethylmenaquinol + Diphosphate + CO2 (R10757, EC 2.5.1.74). Catalysed by 1,4-dihydroxy-2-naphthoate polyprenyltransferase: menA (N24_0590).
(9) Demethylmenaquinol => Menaquinol. Demethylmenaquinol + S-Adenosyl-L-methionine <=> Menaquinol + S-Adenosyl-L-homocysteine (R09736, EC 2.1.1.163). Catalysed by demethylmenaquinone methyltransferase / 2-methoxy-6-polyprenyl-1,4-benzoquinol methylase: ubiE (N24_0611).

Reaction sequence 12:
(1) L-Glutamine => Carbamoyl phosphate. 2 ATP + L-Glutamine + HCO3- + H2O <=> 2 ADP + Orthophosphate + L-Glutamate + Carbamoyl phosphate (R00575, EC 6.3.5.5). Catalysed by carbamoyl-phosphate synthase large subunit: carB (N24_1691); carbamoyl-phosphate synthase small subunit: carA (N24_1692).
(2) Carbamoyl phosphate => N-Carbamoyl-L-aspartate. Carbamoyl phosphate + L-Aspartate <=> Orthophosphate + N-Carbamoyl-L-aspartate (R01397, EC 2.1.3.2). Catalysed by aspartate carbamoyltransferase catalytic subunit: pyrB (N24_1694).
(3) N-Carbamoyl-L-aspartate => (S)-Dihydroorotate. (S)-Dihydroorotate + H2O <=> N-Carbamoyl-L-aspartate (R01993, EC 3.5.2.3). Catalysed by dihydroorotase: pyrC (N24_1693).
(4) (S)-Dihydroorotate => Orotate. (S)-Dihydroorotate + Quinone <=> Orotate + Hydroquinone (R01868, EC 1.3.5.2). Catalysed by dihydroorotate dehydrogenase: pyrD (N24_1610).
(5) Orotate + 5-Phospho-alpha-D-ribose 1-diphosphate => Orotidine 5'-phosphate. Orotidine 5'-phosphate + Diphosphate <=> Orotate + 5-Phospho-alpha-D-ribose 1-diphosphate (R01870, EC 2.4.2.10). Catalysed by orotate phosphoribosyltransferase: pyrE (N24_2863).
(6) Orotidine 5'-phosphate => UMP. Orotidine 5'-phosphate <=> UMP + CO2 (R00965, EC 4.1.1.23). Catalysed by orotidine-5'-phosphate decarboxylase: pyrF (N24_1690).

Reaction sequence 13 (genes listed for only part of it):
(1) GTP => (8S)-3',8-Cyclo-7,8-dihydroguanosine 5'-triphosphate. GTP + S-Adenosyl-L-methionine + Reduced acceptor <=> (8S)-3',8-Cyclo-7,8-dihydroguanosine 5'-triphosphate + 5'-Deoxyadenosine + L-Methionine + Acceptor (R09394, EC 4.1.99.22). Catalysed by GTP 3',8-cyclase: moaA (N24_1318).
(2) (8S)-3',8-Cyclo-7,8-dihydroguanosine 5'-triphosphate => Precursor Z. (8S)-3',8-Cyclo-7,8-dihydroguanosine 5'-triphosphate + H2O <=> Precursor Z + Diphosphate (R11372, EC 4.6.1.17). Catalysed by cyclic pyranopterin monophosphate synthase: moaC (N24_0327).
(3) Precursor Z => Molybdopterin. Precursor Z + 2 Thiocarboxy-[sulfur-carrier protein] <=> Molybdopterin + 2 Sulfur-carrier protein (R09395, EC 2.8.1.12). Catalysed by molybdopterin synthase catalytic subunit: moaE (N24_0325).
(4) Molybdopterin => Adenylated molybdopterin. Reaction R09726. No gene is listed for this step.
(5) Adenylated molybdopterin => Molybdoenzyme molybdenum cofactor. Adenylated molybdopterin + Molybdate <=> Molybdoenzyme molybdenum cofactor + AMP + H2O (R09735, EC 2.10.1.1). Catalysed by molybdopterin molybdotransferase: moeA (N24_0328), moeA (N24_1014), N24_1317.

Reaction sequence 14 (genes listed for only part of it):
(1) Tetrahydrofolate => 5,10-Methylenetetrahydrofolate. 5,10-Methylenetetrahydrofolate + Glycine + H2O <=> Tetrahydrofolate + L-Serine (R00945, EC 2.1.2.1). Catalysed by glycine hydroxymethyltransferase: glyA (N24_1115).
(2) 5,10-Methylenetetrahydrofolate <=> 5,10-Methenyltetrahydrofolate. 5,10-Methylenetetrahydrofolate + NADP+ <=> 5,10-Methenyltetrahydrofolate + NADPH (R01220, EC 1.5.1.5). Catalysed by methylenetetrahydrofolate dehydrogenase (NADP+) / methenyltetrahydrofolate cyclohydrolase: folD (N24_0784).
(3) 5,10-Methenyltetrahydrofolate <=> 10-Formyltetrahydrofolate. 5,10-Methenyltetrahydrofolate + H2O <=> 10-Formyltetrahydrofolate + H+ (R01655, EC 3.5.4.9). Catalysed by methylenetetrahydrofolate dehydrogenase (NADP+) / methenyltetrahydrofolate cyclohydrolase: folD.
(4) 10-Formyltetrahydrofolate => Tetrahydrofolate. Reaction R00943. No gene is listed for this step.

Further reactions:
Uroporphyrinogen III => Precorrin 2. 2 S-Adenosyl-L-methionine + Uroporphyrinogen III <=> 2 S-Adenosyl-L-homocysteine + Precorrin 2 (R03194, EC 2.1.1.107). Catalysed by uroporphyrin-III C-methyltransferase: N24_2069; uroporphyrinogen III methyltransferase / synthase: hemD.
Sirohydrochlorin => Cobalt-sirohydrochlorin. Sirohydrochlorin + Cobalt ion <=> Cobalt-sirohydrochlorin + 2 H+ (R05807, EC 4.99.1.3). Catalysed by sirohydrochlorin cobaltochelatase: cbiX (N24_2902).
Cobalt-dihydro-precorrin 6 => Cobalt-precorrin 7. Cobalt-dihydro-precorrin 6 + S-Adenosyl-L-methionine <=> Cobalt-precorrin 7 + S-Adenosyl-L-homocysteine + CO2 (R07774, EC 2.1.1.196). Catalysed by precorrin-6B C5,15-methyltransferase / cobalt-precorrin-6B C5,C15-methyltransferase: cobL (N24_1576).
Cobalt-precorrin 7 => Cobalt-precorrin 8. Cobalt-precorrin 7 + S-Adenosyl-L-methionine <=> Cobalt-precorrin 8 + S-Adenosyl-L-homocysteine (R07775, EC 2.1.1.289). Catalysed by precorrin-6B C5,15-methyltransferase / cobalt-precorrin-6B C5,C15-methyltransferase: cobL.
Precorrin 3A => Precorrin 3B. Precorrin 3A + Oxygen + NADH + H+ <=> Precorrin 3B + NAD+ + H2O (R05217, EC 1.14.13.83). Catalysed by precorrin-3B synthase: N24_1575.
Precorrin 6Y => Precorrin 8X. 2 S-Adenosyl-L-methionine + Precorrin 6Y <=> 2 S-Adenosyl-L-homocysteine + Precorrin 8X + CO2 (R05149, EC 2.1.1.132). Catalysed by precorrin-6B C5,15-methyltransferase / cobalt-precorrin-6B C5,C15-methyltransferase: cobL.
3-Ketoglutaryl-[acp] methyl ester => 3-Hydroxyglutaryl-[acp] methyl ester. 3-Ketoglutaryl-[acp] methyl ester + NADPH + H+ <=> 3-Hydroxyglutaryl-[acp] methyl ester + NADP+ (R10116, EC 1.1.1.100). Catalysed by 3-oxoacyl-[acyl-carrier protein] reductase: N24_0099, fabG (N24_0848), N24_2486.
3-Ketopimeloyl-[acp] methyl ester => 3-Hydroxypimeloyl-[acp] methyl ester. 3-Ketopimeloyl-[acp] methyl ester + NADPH + H+ <=> 3-Hydroxypimeloyl-[acp] methyl ester + NADP+ (R10120, EC 1.1.1.100). Catalysed by 3-oxoacyl-[acyl-carrier protein] reductase: N24_0099, fabG, N24_2486.
1-Deoxy-D-xylulose 5-phosphate + Iminoglycine + Thiocarboxy-[sulfur-carrier protein] => 2-[(2R,5Z)-2-Carboxy-4-methylthiazol-5(2H)-ylidene]ethyl phosphate. 1-Deoxy-D-xylulose 5-phosphate + Iminoglycine + Thiocarboxy-[sulfur-carrier protein] <=> 2-[(2R,5Z)-2-Carboxy-4-methylthiazol-5(2H)-ylidene]ethyl phosphate + Sulfur-carrier protein + 2 H2O (R10247, EC 2.8.1.10). Catalysed by thiazole synthase: thiG (N24_2113).
4-Amino-2-methyl-5-(phosphooxymethyl)pyrimidine => 4-Amino-5-hydroxymethyl-2-methylpyrimidine diphosphate. ATP + 4-Amino-2-methyl-5-(phosphooxymethyl)pyrimidine <=> ADP + 4-Amino-5-hydroxymethyl-2-methylpyrimidine diphosphate (R04509, EC 2.7.4.7). Catalysed by hydroxymethylpyrimidine kinase / phosphomethylpyrimidine kinase / thiamine-phosphate diphosphorylase: N24_1554.
4-Amino-5-hydroxymethyl-2-methylpyrimidine diphosphate + 2-(2-Carboxy-4-methylthiazol-5-yl)ethyl phosphate => Thiamin monophosphate. 4-Amino-5-hydroxymethyl-2-methylpyrimidine diphosphate + 2-(2-Carboxy-4-methylthiazol-5-yl)ethyl phosphate <=> Thiamin monophosphate + Diphosphate + CO2 (R10712, EC 2.5.1.3). Catalysed by thiamine-phosphate pyrophosphorylase: thiE (N24_2110); hydroxymethylpyrimidine kinase / phosphomethylpyrimidine kinase / thiamine-phosphate diphosphorylase: N24_1554.
Thiamin monophosphate => Thiamin diphosphate. ATP + Thiamin monophosphate <=> ADP + Thiamin diphosphate (R00617, EC 2.7.4.16). Catalysed by thiamine-monophosphate kinase: N24_1427.
2-Methoxy-6-all-trans-polyprenyl-1,4-benzoquinol => 5-Methoxy-2-methyl-3-(all-trans-polyprenyl)benzene-1,4-diol. S-Adenosyl-L-methionine + 2-Methoxy-6-all-trans-polyprenyl-1,4-benzoquinol <=> S-Adenosyl-L-homocysteine + 5-Methoxy-2-methyl-3-(all-trans-polyprenyl)benzene-1,4-diol (R09737, EC 2.1.1.201). Catalysed by demethylmenaquinone methyltransferase / 2-methoxy-6-polyprenyl-1,4-benzoquinol methylase: ubiE.
Cob(II)yrinate a,c diamide => Adenosyl cobyrinate a,c diamide. 2 ATP + 2 Cob(II)yrinate a,c diamide + [Reduced NADPH---hemoprotein reductase] <=> 2 Triphosphate + 2 Adenosyl cobyrinate a,c diamide + [Oxidized NADPH---hemoprotein reductase] (R12184, EC 2.5.1.17). Catalysed by cob(I)alamin adenosyltransferase: cobA (N24_2637).
Dimethylbenzimidazole => N1-(5-Phospho-alpha-D-ribosyl)-5,6-dimethylbenzimidazole. Nicotinate D-ribonucleotide + Dimethylbenzimidazole <=> Nicotinate + N1-(5-Phospho-alpha-D-ribosyl)-5,6-dimethylbenzimidazole + H+ (R04148, EC 2.4.2.21). Catalysed by nicotinate-nucleotide--dimethylbenzimidazole phosphoribosyltransferase: cobT (N24_2271).
N1-(5-Phospho-alpha-D-ribosyl)-5,6-dimethylbenzimidazole => alpha-Ribazole. N1-(5-Phospho-alpha-D-ribosyl)-5,6-dimethylbenzimidazole + H2O <=> alpha-Ribazole + Orthophosphate (R04594, EC 3.1.3.73). Catalysed by alpha-ribazole phosphatase: N24_0966; ribonuclease H / adenosylcobalamin/alpha-ribazole phosphatase: N24_2302.
Glycine => Iminoglycine. Glycine + Oxygen <=> Iminoglycine + Hydrogen peroxide (R07463, EC 1.4.3.19). Catalysed by glycine oxidase: thiO (N24_2111).
D-Fructose 6-phosphate => D-Mannose 6-phosphate. D-Mannose 6-phosphate <=> D-Fructose 6-phosphate (R00772, EC 5.3.1.8). Catalysed by mannose-6-phosphate isomerase: manA (N24_0872).
D-Mannose 1-phosphate => GDP-mannose. GTP + D-Mannose 1-phosphate <=> Diphosphate + GDP-mannose (R00885, EC 2.7.7.13). Catalysed by mannose-1-phosphate guanylyltransferase: N24_0866.
D-Glucose 1-phosphate => UDP-glucose. UTP + D-Glucose 1-phosphate <=> Diphosphate + UDP-glucose (R00289, EC 2.7.7.9). Catalysed by UTP--glucose-1-phosphate uridylyltransferase: galU (N24_0500), N24_1013.
UDP-glucose => UDP-glucuronate. UDP-glucose + H2O + 2 NAD+ <=> UDP-glucuronate + 2 NADH + 2 H+ (R00286, EC 1.1.1.22). Catalysed by UDPglucose 6-dehydrogenase: N24_2944.
2-Oxo-3-hydroxy-4-phosphobutanoate <=> O-Phospho-4-hydroxy-L-threonine. O-Phospho-4-hydroxy-L-threonine + 2-Oxoglutarate <=> 2-Oxo-3-hydroxy-4-phosphobutanoate + L-Glutamate (R05085, EC 2.6.1.52). Catalysed by phosphoserine aminotransferase: serC (N24_0946).
Thiamin monophosphate => Thiamine. Thiamin monophosphate + H2O <=> Thiamine + Orthophosphate (R02135, EC 3.1.3.1). Catalysed by alkaline phosphatase: N24_2533.
Dethiobiotin => Biotin. Dethiobiotin + Sulfur donor + 2 S-Adenosyl-L-methionine + 2 e- + 2 H+ <=> Biotin + 2 L-Methionine + 2 5'-Deoxyadenosine (R01078, EC 2.8.1.6). Catalysed by biotin synthase: bioB (N24_0086).
3-Aminopropanal => beta-Alanine. 3-Aminopropanal + NAD+ + H2O <=> beta-Alanine + NADH + H+ (R00904, EC 1.2.1.3). Catalysed by aldehyde dehydrogenase (NAD+): N24_0152, N24_0155, N24_0186, N24_0192, N24_0685, N24_2536.
D-Ribose 5-phosphate + D-Glyceraldehyde 3-phosphate + L-Glutamine => Pyridoxal phosphate. D-Ribose 5-phosphate + D-Glyceraldehyde 3-phosphate + L-Glutamine <=> Pyridoxal phosphate + L-Glutamate + 3 H2O + Orthophosphate (R10089, EC 4.3.3.6). Catalysed by pyridoxal 5'-phosphate synthase pdxS subunit: pdxS (N24_0912); pyridoxal 5'-phosphate synthase pdxT subunit: pdxT (N24_0913).
Chorismate => 4-Amino-4-deoxychorismate. Chorismate + L-Glutamine <=> 4-Amino-4-deoxychorismate + L-Glutamate (R01716, EC 2.6.1.85). Catalysed by para-aminobenzoate synthetase: N24_1116.
4-Amino-4-deoxychorismate => 4-Aminobenzoate. 4-Amino-4-deoxychorismate <=> 4-Aminobenzoate + Pyruvate (R05553, EC 4.1.3.38). Catalysed by 4-amino-4-deoxychorismate lyase: N24_2662.
Phylloquinone => Phylloquinol. Phylloquinone + NADH + H+ <=> Phylloquinol + NAD+ (R03816, EC 1.6.5.2). Catalysed by NAD(P)H dehydrogenase (quinone): N24_1464.
Heme => Heme O. Heme + H2O + trans,trans-Farnesyl diphosphate <=> Heme O + Diphosphate (R07411, EC 2.5.1.141). Catalysed by heme o synthase: ctaB (N24_1657).
Heme O => Heme A. Heme O + H2O + 2 Acceptor <=> Heme A + 2 Reduced acceptor (R07412, EC 1.17.99.9). Catalysed by heme a synthase: ctaA (N24_1654).
GTP => 7,8-Dihydroneopterin 3'-triphosphate. GTP + H2O <=> 7,8-Dihydroneopterin 3'-triphosphate + Formate (R00424, EC 3.5.4.16). Catalysed by GTP cyclohydrolase IA: folE.
4-Methyl-5-(2-phosphooxyethyl)thiazole + 4-Amino-5-hydroxymethyl-2-methylpyrimidine diphosphate => Thiamin monophosphate. 4-Amino-5-hydroxymethyl-2-methylpyrimidine diphosphate + 4-Methyl-5-(2-phosphooxyethyl)thiazole <=> Diphosphate + Thiamin monophosphate (R03223, EC 2.5.1.3). Catalysed by thiamine-phosphate pyrophosphorylase: thiE; hydroxymethylpyrimidine kinase / phosphomethylpyrimidine kinase / thiamine-phosphate diphosphorylase: N24_1554.
Menaquinone => Menaquinol. Menaquinone + H+ + NADH <=> Menaquinol + NAD+ (R02964, EC 1.6.5.2). Catalysed by NAD(P)H dehydrogenase (quinone): N24_1464.
NAD+ => NADP+. ATP + NAD+ <=> ADP + NADP+ (R00104, EC 2.7.1.23). Catalysed by NAD+ kinase: ppnK (N24_1506).
Dihydrofolate <=> Folate. Dihydrofolate + NAD+ <=> Folate + NADH + H+ (R02235, EC 1.5.1.3). Catalysed by dihydrofolate reductase: folA.
Folate => Tetrahydrofolate. Tetrahydrofolate + 2 NAD+ <=> Folate + 2 NADH + 2 H+ (R00937, EC 1.5.1.3). Catalysed by dihydrofolate reductase: folA.
Tetrahydrofolate <=> THF-L-glutamate. ATP + Tetrahydrofolate + L-Glutamate <=> ADP + Orthophosphate + THF-L-glutamate (R00942, EC 6.3.2.17). Catalysed by dihydrofolate synthase / folylpolyglutamate synthase: folC.
Folate => Tetrahydrofolate. Tetrahydrofolate + 2 NADP+ <=> Folate + 2 NADPH + 2 H+ (R00940, EC 1.5.1.3). Catalysed by dihydrofolate reductase: folA.
Dihydrofolate <=> Folate. Dihydrofolate + NADP+ <=> Folate + NADPH + H+ (R02236, EC 1.5.1.3). Catalysed by dihydrofolate reductase: folA.
4-Amino-5-hydroxymethyl-2-methylpyrimidine => 4-Amino-2-methyl-5-(phosphooxymethyl)pyrimidine. ATP + 4-Amino-5-hydroxymethyl-2-methylpyrimidine <=> ADP + 4-Amino-2-methyl-5-(phosphooxymethyl)pyrimidine (R03471, EC 2.7.1.49). Catalysed by hydroxymethylpyrimidine kinase / phosphomethylpyrimidine kinase / thiamine-phosphate diphosphorylase: N24_1554.
5-(2-Hydroxyethyl)-4-methylthiazole => 4-Methyl-5-(2-phosphooxyethyl)thiazole. ATP + 5-(2-Hydroxyethyl)-4-methylthiazole <=> ADP + 4-Methyl-5-(2-phosphooxyethyl)thiazole (R04448, EC 2.7.1.50). Catalysed by hydroxyethylthiazole kinase: thiM (N24_1555).
Enzyme N6-(dihydrolipoyl)lysine <=> Enzyme N6-(lipoyl)lysine. Enzyme N6-(dihydrolipoyl)lysine + NAD+ <=> Enzyme N6-(lipoyl)lysine + NADH + H+ (R07618, EC 1.8.1.4). Catalysed by dihydrolipoyl dehydrogenase: lpd (N24_0499).
Pyridoxal <=> Pyridoxal phosphate. ATP + Pyridoxal <=> ADP + Pyridoxal phosphate (R00174, EC 2.7.1.35). Catalysed by pyridoxine kinase: pdxK (N24_1032), N24_3175.
L-Methionine => S-Adenosyl-L-methionine. Orthophosphate + Diphosphate + S-Adenosyl-L-methionine <=> ATP + L-Methionine + H2O (R00177, EC 2.5.1.6). Catalysed by S-adenosylmethionine synthetase: metK (N24_1685).
Nicotinamide => Nicotinate. Nicotinamide + H2O <=> Nicotinate + Ammonia (R01268, EC 3.5.1.19). Catalysed by nicotinamidase/pyrazinamidase: N24_2560.
Nicotinate => Nicotinate D-ribonucleotide. Nicotinate D-ribonucleotide + Diphosphate + ADP + Orthophosphate <=> Nicotinate + 5-Phospho-alpha-D-ribose 1-diphosphate + ATP + H2O + H+ (R01724, EC 6.3.4.21). Catalysed by nicotinate phosphoribosyltransferase: pncB (N24_2590).
Cob(I)alamin => Cobamide coenzyme. ATP + Cob(I)alamin <=> Triphosphate + Cobamide coenzyme (R01492, EC 2.5.1.17). Catalysed by cob(I)alamin adenosyltransferase: cobA.
Pyridoxine <=> Pyridoxine phosphate. ATP + Pyridoxine <=> ADP + Pyridoxine phosphate (R01909, EC 2.7.1.35). Catalysed by pyridoxine kinase: pdxK, N24_3175.
L-Cysteine => [Enzyme]-S-sulfanylcysteine. [Enzyme]-cysteine + L-Cysteine <=> [Enzyme]-S-sulfanylcysteine + L-Alanine (R07460, EC 2.8.1.7). Catalysed by cysteine desulfurase: iscS (N24_1186), N24_1353.
Octanoic acid => [Lipoyl-carrier protein E2]-N6-octanoyl-L-lysine. ATP + Octanoic acid + Lipoyl-carrier protein E2 <=> [Lipoyl-carrier protein E2]-N6-octanoyl-L-lysine + AMP + Diphosphate (R12429, EC 6.3.1.20). Catalysed by lipoate---protein ligase: N24_1193.
7,8-Dihydrobiopterin => Tetrahydrobiopterin. Tetrahydrobiopterin + NADP+ <=> 7,8-Dihydrobiopterin + NADPH + H+ (R11765, EC 1.5.1.3). Catalysed by dihydrofolate reductase: folA.
THF-polyglutamate <=> THF-polyglutamate. ATP + THF-polyglutamate(n) + L-Glutamate <=> ADP + Orthophosphate + THF-polyglutamate(n+1) (R04241, EC 6.3.2.17). Catalysed by dihydrofolate synthase / folylpolyglutamate synthase: folC.

The pathway described above: Biosynthesis of cofactors - Corynebacterium suranareeae
KEGG pathway csur01240
Class: Pathway map

Modules complete in this genome:
Tetrahydrofolate biosynthesis, GTP => THF (M00126)
Adenine ribonucleotide biosynthesis, IMP => ADP,ATP (M00049)
Pyrimidine ribonucleotide biosynthesis, UMP => UDP/UTP,CDP/CTP (M00052)
NAD biosynthesis, aspartate => quinolinate => NAD (M00115)
Pantothenate biosynthesis, valine/L-aspartate => pantothenate (M00119)
Coenzyme A biosynthesis, pantothenate => CoA (M00120)
Lipoic acid biosynthesis, plants and bacteria, octanoyl-ACP => dihydrolipoyl-E2/H (M00881)
Heme biosynthesis, bacteria, glutamyl-tRNA => coproporphyrin III => heme (M00926)
Pyridoxal phosphate biosynthesis, R5P + glyceraldehyde-3P + glutamine => pyridoxal-P (M00916)
